# Cardiolipin Biosynthesis CL(11:0/16:0/i-20:0/22:0) (SMP0184861)

Organism: Homo sapiens
Category: Metabolite Pathway / Metabolic

## Description
Cardiolipin (CL) is an important component of the inner mitochondrial membrane where it constitutes about 20% of the total lipid composition. It is essential for the optimal function of numerous enzymes that are involved in mitochondrial energy metabolism (Wikipedia). Cardiolipin biosynthesis occurs mainly in the mitochondria, but there also exists an alternative synthesis route for CDP-diacylglycerol that takes place in the endoplasmic reticulum. This second route may supplement this pathway. All membrane-localized enzymes are coloured dark green in the image. First, dihydroxyacetone phosphate (or glycerone phosphate) from glycolysis is used by the cytosolic enzyme glycerol-3-phosphate dehydrogenase [NAD(+)] to synthesize sn-glycerol 3-phosphate. Second, the mitochondrial outer membrane enzyme glycerol-3-phosphate acyltransferase esterifies an acyl-group to the sn-1 position of sn-glycerol 3-phosphate to form 1-acyl-sn-glycerol 3-phosphate (lysophosphatidic acid or LPA). Third, the enzyme 1-acyl-sn-glycerol-3-phosphate acyltransferase converts LPA into phosphatidic acid (PA or 1,2-diacyl-sn-glycerol 3-phosphate) by esterifying an acyl-group to the sn-2 position of the glycerol backbone. PA is then transferred to the inner mitochondrial membrane to continue cardiolipin synthesis. Fourth, magnesium-dependent phosphatidate cytidylyltransferase catalyzes the conversion of PA into CDP-diacylglycerol. Fifth, CDP-diacylglycerol--glycerol-3-phosphate 3-phosphatidyltransferase synthesizes phosphatidylglycerophosphate (PGP). Sixth, phosphatidylglycerophosphatase and protein-tyrosine phosphatase dephosphorylates PGP to form phosphatidylglycerol (PG). Last, cardiolipin synthase catalyzes the synthesis of cardiolipin by transferring a phosphatidyl group from a second CDP-diacylglycerol to PG. It requires a divalent metal cation cofactor.

## References
PMID 16678169, PMID 21173190, PMID 22409430, PMID 18238778, PMID 16460752, PMID 24549054, PMID 7772607, PMID 14702039, PMID 17974005